Ubiquinone and other terpenoid-quinone biosynthesis in Clostridium felsineum
Subsystem of 36839.0 (lanl/friendlyNets), a genome-scale metabolic model of Clostridium felsineum. It holds 11 reactions and 7 genes.
The model file names no subsystems; reactions are grouped by the subsystem or pathway that their identifiers have in BiGG, VMH, KEGG or MetaCyc, so a group may be only a fragment of its pathway.

1. L-Tyrosine:2-oxoglutarate aminotransferase, EC 2.6.1.1, 2.6.1.5, 2.6.1.57
   2-Oxoglutarate + L-Tyrosine <=> L-Glutamate + p-hydroxyphenylpyruvate  (cytosol)
   Genes: WP_077852675.1 or WP_077850754.1 or WP_077852480.1 or WP_077851345.1 or WP_077851548.1 or WP_077852675.1 or WP_077850915.1 or WP_077851944.1 or WP_077852675.1

2. chorismate pyruvate-lyase (4-hydroxybenzoate-forming), EC 4.1.3.40
   Chorismate => 4-Hydroxybenzoate + Pyruvate  (cytosol)

3. all-trans-octaprenyl-diphosphate:4-hydroxybenzoate 3-octaprenyltransferase, EC 2.5.1.-, 2.5.1.39
   4-Hydroxybenzoate + Farnesylfarnesylgeraniol => 3-Octaprenyl-4-hydroxybenzoate + PPi + H+  (cytosol)

4. Chorismate hydroxymutase, EC 5.4.4.2, 5.4.99.6
   Chorismate => Isochorismate  (cytosol)

5. 2-succinyl-5-enolpyruvyl-6-hydroxy-3-cyclohexene-1-carboxylate synthase, EC 2.2.1.9
   2-Oxoglutarate + H+ + Isochorismate => CO2 + 2-Succinyl-5-enolpyruvyl-6-hydroxy-3-cyclohexene-1-carboxylate  (cytosol)

6. 2-succinyl-6-hydroxy-2,4-cyclohexadiene-1-carboxylate synthase, EC 4.2.99.20
   2-Succinyl-5-enolpyruvyl-6-hydroxy-3-cyclohexene-1-carboxylate => SHCHC + Pyruvate  (cytosol)

7. (1R,6R)-6-hydroxy-2-succinylcyclohexa-2,4-diene-1-carboxylate hydrolyase (2-succinylbenzoate-forming), EC 4.2.1.113
   SHCHC => H2O + Succinylbenzoate  (cytosol)

8. O-Succinylbenzoate:CoA ligase (AMP-forming), EC 6.2.1.26
   Succinylbenzoate + ATP + CoA => PPi + AMP + H+ + Succinylbenzoyl-CoA  (cytosol)

9. rxn03396, EC 1.14.13.-
   2-Octaprenyl-6-methoxyphenol + NADPH + O2 => H2O + NADP + H+ + 2-Octaprenyl-6-methoxy-1,4-benzoquinone  (cytosol)

10. rxn03397_c0, EC 2.1.1.201
   2-Octaprenyl-6-methoxy-1,4-benzoquinone + S-Adenosyl-L-methionine => 2-Octaprenyl-3-methyl-6-methoxy-1,4-benzoquinone + S-Adenosyl-homocysteine + H+  (cytosol)

11. 2-Octaprenyl-3-methyl-6-methoxy-1,4-benzoquinone ,NADPH2:oxygen oxidoreductase, EC 1.14.13.-
   NADPH + O2 + H+ + 2-Octaprenyl-3-methyl-6-methoxy-1,4-benzoquinone => 2-Octaprenyl-3-methyl-5-hydroxy-6-methoxy-1,4-benzoquinone + H2O + NADP  (cytosol)

Genes: WP_077852675.1, WP_077850754.1, WP_077852480.1, WP_077851345.1, WP_077851548.1, WP_077850915.1, WP_077851944.1